Peptidoglycan biosynthesis in Gardnerella vaginalis
Subsystem of 2702.491 (emmamglass/bacterialvaginosis_interactions), a genome-scale metabolic model of Gardnerella vaginalis. It holds 8 reactions and 6 genes.
The model file names no subsystems; reactions are grouped by the subsystem or pathway that their identifiers have in BiGG, VMH, KEGG or MetaCyc, so a group may be only a fragment of its pathway.
The model names genes by KEGG entries, such as slac:SKTS_14590. These are probably homologs, not this organism's own genes.

reaction | equation | compartment | EC | gene rule | PMID
Udp-N-Acetylmuramoyl-L-Alanyl-D-Glutamyl-L-Lysine:Alanyl-D-Alanine Ligase (Adp-Forming) | UDP-N-acetylmuramoyl-L-alanyl-D-glutamyl-L-lysine + ATP + Ala-Ala ⇌ UDP-N-acetylmuramoyl-L-alanyl-D-glutamyl-L-lysyl-D-alanyl-D-alanine + ADP + Phosphate + H+ | cytosol | 6.3.2.10 | slac:SKTS_14590 or gva:HMPREF0424_1105 | -
Undecaprenyl-diphosphate phosphohydrolase | Bactoprenyl diphosphate + H2O → Phosphate + 2 H+ + Undecaprenylphosphate | cytosol | 3.6.1.27 | sif:Sinf_1524 | -
Udpmurac(Oyl-L-Ala-D-Gamma-Glu-L-Lys-D-Ala-D-Ala):Undecaprenyl-Phosphate Phospho-N-Acetylmuramoyl-Pentapeptide-Transferase | Undecaprenylphosphate + UDPMurAc(oyl-L-Ala-D-gamma-Glu-L-Lys-D-Ala-D-Ala) ⇌ MurAc(oyl-L-Ala-D-gamma-Glu-L-Lys-D-Ala-D-Ala)-diphospho- undecaprenol + UMP | cytosol | 2.7.8.13 | gva:HMPREF0424_1104 | -
Udp-N-Acetylmuramoyl-L-Alanyl-Gamma-D-Glutamyl-Meso-2,6-Diaminopimeloyl-D-Alanyl-D-Alanine:Undecaprenyl-Phosphate Phospho-N-Acetylmuramoyl-Pentapeptide-Transferase | Undecaprenylphosphate + UDP-N-acetylmuramoyl-L-alanyl-D-glutamyl-6-carboxy-L-lysyl-D-alanyl- D-alanine ⇌ Undecaprenyl-diphospho-N-acetylmuramoyl-L-alanyl-D-glutamyl-meso-2-6-diaminopimeloyl-D-alanyl-D-alanine + UMP | cytosol | 2.7.8.13 | gva:HMPREF0424_1104 | -
Udp-N-Acetyl-D-Glucosamine:Undecaprenyl-Diphospho-N-Acetylmuramoyl-L-Alanyl-Gamma-D-Glutamyl-Meso-2,6-Diaminopimeloyl-D-Alanyl-D-Alanine 4-Beta-N-Acetylglucosaminlytransferase | Undecaprenyl-diphospho-N-acetylmuramoyl-L-alanyl-D-glutamyl-meso-2-6-diaminopimeloyl-D-alanyl-D-alanine + UDP-N-acetylglucosamine ⇌ Undecaprenyl-diphospho-N-acetylmuramoyl--N-acetylglucosamine-L-ala-D-glu-meso-2-6-diaminopimeloyl-D-ala-D-ala + UDP | cytosol | 2.4.1.227 | gva:HMPREF0424_1101 or lxy:O159_16300 | -
Udp-N-Acetyl-D-Glucosamine:N-Acetyl-Alpha-D-Muramyl(Oyl-L-Ala-Gamma-D-Glu-L-Lys-D-Ala-D-Ala)-Diphosphoundecaprenol 4-Beta-N-Acetylglucosaminlytransferase | UDP-N-acetylglucosamine + MurAc(oyl-L-Ala-D-gamma-Glu-L-Lys-D-Ala-D-Ala)-diphospho- undecaprenol ⇌ Undecaprenyl-diphospho-N-acetylmuramoyl-(N-acetylglucosamine)-L-alanyl-gamma-D-glutamyl-L-lysyl-D-alanyl-D-alanine + UDP | cytosol | 2.4.1.227 | gva:HMPREF0424_1101 or lxy:O159_16300 | -
UDP-N-acetylmuramoyl-L-alanyl-D-glutamate:L-lysine ligase | ATP + L-Lysine + UDP-N-acetylmuramoyl-L-alanyl-D-glutamate → UDP-N-acetylmuramoyl-L-alanyl-gamma-D-glutamyl-L-lysine + ADP + Phosphate + H+ | cytosol | 6.3.2.7 | - | -
UDP-N-acetylmuramoyl-L-alanyl-D-glutamyl-L-lysine:alanyl-D-alanine | UDP-N-acetylmuramoyl-L-alanyl-gamma-D-glutamyl-L-lysine + ATP + Ala-Ala → UDPMurAc(oyl-L-Ala-D-gamma-Glu-L-Lys-D-Ala-D-Ala) + ADP + Phosphate + H+ | cytosol | 6.3.2.10 | - | -

Genes: slac:SKTS_14590, gva:HMPREF0424_1105, gva:HMPREF0424_1104, gva:HMPREF0424_1101, lxy:O159_16300, sif:Sinf_1524